AGORA2 Escherichia coli DEC15A: Cell wall biosynthesis
Organism: Escherichia coli DEC15A
39 reactions and 37 genes.

- CMP + 2 H+ + Plasmenylethanolamine <=> 1-Alkenyl-2-acylglycerol + CDP-ethanolamine(1-) in the cytosol. R07384, encoded by BC78_RS23350 or WP_000964131.1. MetaNetX MNXR17268.
- Ethanolamine => Acetaldehyde + Ammonium in the cytosol. Ethanolamine ammonia-lyase (EC 4.3.1.7), encoded by (BC78_RS09990 or WP_000769961.1) or (BC78_RS09995 or WP_000372367.1) or (BC78_RS17910 or WP_000423729.1). Rhea 15316; KEGG R00749; MetaNetX MNXR97968.
- Ethanolamine + phosphate => (2-Aminoethyl)phosphonate + Hydrogen peroxide in the cytosol. Ethanolamine phosphorylase (EC 4.99.1.-), encoded by BC78_RS05565. MetaNetX MNXR15609.
- Acetyl-CoA + D-Glucosamine 1-phosphate => N-Acetyl-D-glucosamine 1-phosphate + CoA + H+ in the cytosol. glucosamine-1-phosphate N-acetyltransferase (EC 2.3.1.157), encoded by 868206.3.4450_5_4.peg. MetaNetX MNXR2417.
- ATP + Ammonium + Undecaprenyl-diphospho-N-acetylmuramoyl-(N-acetylglucosamine)-L-alanyl-D-glutamyl-L-lysyl-D-alanyl-D-alanine => ADP + H+ + phosphate + Undecaprenyl-diphospho-N-acetylmuramoyl-(N-acetylglucosamine)-L-alanyl-D-glutaminyl-L-lysyl-D-alanyl-D-alanine in the cytosol. glutamine synthetase (uaaAgld) (EC 6.3.1.2), encoded by BC78_RS04200. MetaNetX MNXR83019.
- 3-hydroxyadipyl-CoA + NAD+ => 2 H+ + NADH + 3-Oxoadipyl-CoA in the cytosol. 3-hydroxybutyryl-CoA dehydrogenase (EC 1.1.1.157), no gene assigned.
- Glycerol 3-phosphate + fa6coa,Iso-C16:0 CoA Isohexadecanoyl-CoA <=> 1-hexadecanoyl-sn-glycerol 3-phosphate + CoA in the cytosol. Hexadecanoyl(palmitoyl)-glycerol-3-phosphate O-acyltransferase, encoded by (WP_001272796.1 or BC78_RS01665) or (BC78_RS18120 and BC78_RS07015). MetaNetX MNXR80496.
- D-Glucosamine 1-phosphate <=> D-Glucosamine 6-phosphate in the cytosol. phosphoglucosamine mutase (EC 5.4.2.10), encoded by 868206.3.3863_3.peg. MetaNetX MNXR4183.
- Glycerol 3-phosphate + Stearoyl-CoA (n-C18:0CoA) => 1-octadecanoyl-sn-glycerol 3-phosphate + CoA in the cytosol. Stearoyl-glycerol-3-phosphate O-acyltransferase, encoded by (BC78_RS01665 or WP_001272796.1) or (BC78_RS18120 and BC78_RS07015). MetaNetX MNXR92341.
- Glycerol 3-phosphate + Tetradecanoyl-CoA (n-C14:0CoA) <=> 1-tetradecanoyl-sn-glycerol 3-phosphate + CoA in the cytosol. Tetradecanoyl-CoA(myristoyl)-glycerol-3-phosphate O-acyltransferase, encoded by (BC78_RS01665 or WP_001272796.1) or (BC78_RS07015 and BC78_RS18120). MetaNetX MNXR28660.
- dTDP-4-dehydro-6-deoxy-alpha-D-glucose(2-) + L-glutamate => 2-Oxoglutarate + dTDP-4-amino-4,6-dideoxy-D-galactose in the cytosol. dTDP-4-amino-4,6-dideoxy-D-glucose transaminase (EC 2.6.1.59), encoded by BC78_RS03750. MetaNetX MNXR76035.
- Acetyl-CoA + dTDP-4-amino-4,6-dideoxy-D-galactose => CoA + dTDP-4-acetamido-4,6-dideoxy-D-galactose + H+ in the cytosol. dTDP-4-amino-4,6-dideoxy-D-glucose acetyltransferase (EC 2.3.1.210), encoded by BC78_RS03745. MetaNetX MNXR94268.
- dTDP-4-dehydro-6-deoxy-alpha-D-glucose(2-) => dTDP-4-dehydro-6-deoxy-L-mannose(2-) in the cytosol. DTDP-4-Dehydrorhamnose 3, 5-Epimerase (EC 5.1.3.13), no gene assigned. MetaNetX MNXR74752.
- Myristoyllipoteichoic acid (n=24), linked, unsubstituted + 24 UDP-N-acetyl-alpha-D-glucosamine(2-) <=> 24 H+ + Myristoyllipoteichoic acid (n=24), linked, N-acetyl-D-glucosamine + 24 UDP in the cytosol. myristoyl-lipoteichoic acid synthesis (n=24), linked, N-acetylglucosamine substituted (EC 2.7.8.-), encoded by BC78_RS03715. MetaNetX MNXR67455.
- Palmitoyllipoteichoic acid (n=24), linked, unsubstituted + 24 UDP-N-acetyl-alpha-D-glucosamine(2-) <=> 24 H+ + Palmitoyllipoteichoic acid (n=24), linked, N-acetyl-D-glucosamine + 24 UDP in the cytosol. palmitoyl-lipoteichoic acid synthesis (n=24), linked, N-acetylglucosamine substituted (EC 2.7.8.-), encoded by BC78_RS03715. MetaNetX MNXR67454.
- Stearoyllipoteichoic acid (n=24), linked, unsubstituted + 24 UDP-N-acetyl-alpha-D-glucosamine(2-) <=> 24 H+ + Stearoyllipoteichoic acid (n=24), linked, N-acetyl-D-glucosamine + 24 UDP in the cytosol. stearoyl-lipoteichoic acid synthesis (n=24), linked, N-acetylglucosamine substituted (EC 2.7.8.-), encoded by BC78_RS03715. MetaNetX MNXR67456.
- Anteisopentadecanoyllipoteichoic acid (n=24), linked, unsubstituted + 24 UDP-N-acetyl-alpha-D-glucosamine(2-) <=> Anteisopentadecanoyllipoteichoic acid (n=24), linked, N-acetyl-D-glucosamine + 24 H+ + 24 UDP in the cytosol. anteisopentadecanoyl-lipoteichoic acid synthesis (n=24), linked, N-acetylglucosamine substituted (EC 2.7.8.-), encoded by BC78_RS03715. MetaNetX MNXR67461.
- Anteisoheptadecanoyllipoteichoic acid (n=24), linked, unsubstituted + 24 UDP-N-acetyl-alpha-D-glucosamine(2-) <=> Anteisoheptadecanoyllipoteichoic acid (n=24), linked, N-acetyl-D-glucosamine + 24 H+ + 24 UDP in the cytosol. anteisoheptadecanoyl-lipoteichoic acid synthesis (n=24), linked, N-acetylglucosamine substituted (EC 2.7.8.-), encoded by BC78_RS03715. MetaNetX MNXR67458.
- Isotetradecanoyllipoteichoic acid (n=24), linked, unsubstituted + 24 UDP-N-acetyl-alpha-D-glucosamine(2-) <=> 24 H+ + Isotetradecanoyllipoteichoic acid (n=24), linked, N-acetyl-D-glucosamine + 24 UDP in the cytosol. isotetradecanoyl-lipoteichoic acid synthesis (n=24), linked, N-acetylglucosamine substituted (EC 2.7.8.-), encoded by BC78_RS03715. MetaNetX MNXR67459.
- Isopentadecanoyllipoteichoic acid (n=24), linked, unsubstituted + 24 UDP-N-acetyl-alpha-D-glucosamine(2-) <=> 24 H+ + Isopentadecanoyllipoteichoic acid (n=24), linked, N-acetyl-D-glucosamine + 24 UDP in the cytosol. isopentadecanoyl-lipoteichoic acid synthesis (n=24), linked, N-acetylglucosamine substituted (EC 2.7.8.-), encoded by BC78_RS03715. MetaNetX MNXR67460.
- Isohexadecanoyllipoteichoic acid (n=24), linked, unsubstituted + 24 UDP-N-acetyl-alpha-D-glucosamine(2-) <=> 24 H+ + Isohexadecanoyllipoteichoic acid (n=24), linked, N-acetyl-D-glucosamine + 24 UDP in the cytosol. isohexadecanoyl-lipoteichoic acid synthesis (n=24), linked, N-acetylglucosamine substituted (EC 2.7.8.-), encoded by BC78_RS03715. MetaNetX MNXR67462.
- Isoheptadecanoyllipoteichoic acid (n=24), linked, unsubstituted + 24 UDP-N-acetyl-alpha-D-glucosamine(2-) <=> 24 H+ + Isoheptadecanoyllipoteichoic acid (n=24), linked, N-acetyl-D-glucosamine + 24 UDP in the cytosol. isoheptadecanoyl-lipoteichoic acid synthesis (n=24), linked, N-acetylglucosamine substituted (EC 2.7.8.-), encoded by BC78_RS03715. MetaNetX MNXR67457.
- H+ + NADPH + UDP-N-acetyl-3-O-(1-carboxyvinyl)-D-glucosamine => NADP+ + UDP-N-acetylmuramate in the cytosol. UDP-N-acetylenolpyruvoylglucosamine reductase (EC 1.1.1.158), encoded by WP_001016695.1 or BC78_RS23780. MetaNetX MNXR55988.
- L-alanine + ATP + UDP-N-acetylmuramate => ADP + H+ + phosphate + UDP-N-acetylmuramoyl-L-alanine in the cytosol. UDP-N-acetylmuramoyl-L-alanine synthetase (EC 6.3.2.8), encoded by BC78_RS23330 or (WP_000044868.1 or WP_000919231.1). MetaNetX MNXR55986.
- ATP + D-Glutamate + UDP-N-acetylmuramoyl-L-alanine => ADP + H+ + phosphate + UDP-N-acetylmuramoyl-L-alanyl-D-glutamate in the cytosol. UDP-N-acetylmuramoyl-L-alanyl-D-glutamate synthetase (EC 6.3.2.9), encoded by BC78_RS23345. MetaNetX MNXR5205.
- ATP + L-lysine + UDP-N-acetylmuramoyl-L-alanyl-D-glutamate <=> ADP + H+ + phosphate + UDP-N-acetylmuramoyl-L-alanyl-alpha-D-glutamyl-L-lysine in the cytosol. UDP-N-acetylmuramoyl-L-alanyl-D-glutamate:L-lysine ligase, encoded by WP_000192748.1 or BC78_RS07815.
- meso-2,6-Diaminoheptanedioate + ATP + UDP-N-acetylmuramoyl-L-alanyl-D-glutamate => ADP + H+ + phosphate + UDP-N-acetylmuramoyl-L-alanyl-D-gamma-glutamyl-meso-2,6-diaminopimelate in the cytosol. UDP-N-acetylmuramoyl-L-alanyl-D-glutamyl-meso-2,6-diaminopimelate synthetase (EC 6.3.2.13), encoded by BC78_RS23360. MetaNetX MNXR5186.
- D-Alanyl-D-alanine + ATP + UDP-N-acetylmuramoyl-L-alanyl-D-gamma-glutamyl-meso-2,6-diaminopimelate => ADP + H+ + phosphate + UDP-N-acetylmuramoyl-L-alanyl-D-glutamyl-meso-2,6-diaminopimeloyl-D-alanyl-D-alanine in the cytosol. UDP-N-acetylmuramoyl-L-alanyl-D-glutamyl-meso-2,6-diaminopimeloyl-D-alanyl-D-alanine synthetase (EC 6.3.2.15), no gene assigned. MetaNetX MNXR5251.
- Undecaprenyl phosphate + UDP-N-acetylmuramoyl-L-alanyl-D-glutamyl-meso-2,6-diaminopimeloyl-D-alanyl-D-alanine => Undecaprenyl-diphospho-N-acetylmuramoyl-L-alanyl-D-glutamyl-meso-2,6-diaminopimeloyl-D-alanyl-D-alanine + UMP in the cytosol. phospho-N-acetylmuramoyl-pentapeptide-transferase (meso-2,6-diaminopimelate) (EC 2.7.8.13), encoded by BC78_RS23350 or WP_000964131.1. MetaNetX MNXR4101.
- UDP-N-acetyl-alpha-D-glucosamine(2-) + Undecaprenyl-diphospho-N-acetylmuramoyl-L-alanyl-D-glutamyl-meso-2,6-diaminopimeloyl-D-alanyl-D-alanine => H+ + Undecaprenyl-diphospho-N-acetylmuramoyl-(N-acetylglucosamine)-L-ala-D-glu-meso-2,6-diaminopimeloyl-D-ala-D-ala + UDP in the cytosol. UDP-N-acetylglucosamine-N-acetylmuramyl-(pentapeptide)pyrophosphoryl-undecaprenol N-acetylglucosamine transferase (EC 2.4.1.227), encoded by BC78_RS23335 or WP_000016559.1. MetaNetX MNXR55985.
- ATP + Ammonium + Undecaprenyl-diphospho-N-acetylmuramoyl-(N-acetylglucosamine)-L-ala-D-glu-meso-2,6-diaminopimeloyl-D-ala-D-ala => ADP + H+ + phosphate + Undecaprenyl-diphospho-N-acetylmuramoyl-(N-acetylglucosamine)-L-alanyl-D-glutaminyl-meso-2,6-diaminopimeloyl-D-alanyl-D-alanine in the cytosol. glutamine synthetase (uaagmda) (EC 6.3.1.2), encoded by BC78_RS04200. MetaNetX MNXR83021.
- Peptidoglycan polymer (n-1 subunits) + H+ + Undecaprenyl-diphospho-N-acetylmuramoyl-(N-acetylglucosamine)-L-ala-D-glu-meso-2,6-diaminopimeloyl-D-ala-D-ala => Peptidoglycan polymer (n subunits) + CO2 + Undecaprenyl diphosphate in the cytosol. Peptidoglycan subunit synthesis, encoded by BC78_RS23050 or BC78_RS05430. MetaNetX MNXR67415.
- H2O + Undecaprenyl diphosphate => H+ + phosphate + Undecaprenyl phosphate in the cytosol. undecaprenyl-diphosphatase (EC 3.6.1.27), encoded by WP_001305111.1 or BC78_RS07025 or WP_001440570.1. MetaNetX MNXR55989.
- UDP-N-acetyl-alpha-D-glucosamine(2-) + Undecaprenyl phosphate => UMP + Undecaprenyl diphospho N-acetyl-glucosamine in the cytosol. UDP-N-acetylglucosamine:undecaprenylphosphate N-acetylglucosamine -1-phosphate transferase (EC 2.7.8.33), encoded by BC78_RS03715. MetaNetX MNXR81467.
- UDP-N-acetylmuramoyl-L-alanyl-gamma-D-glutamyl-L-lysyl-D-alanyl-D-alanine + Undecaprenyl phosphate => Undecaprenyl-diphospho-N-acetylmuramoyl-L-alanyl-gamma-D-glutamyl-L-lysyl-D-alanyl-D-alanine + UMP in the cytosol. phospho-N-acetylmuramoyl-pentapeptide-transferase (gamma-glutamate) (EC 2.7.8.13), encoded by BC78_RS23350 or WP_000964131.1. MetaNetX MNXR55822.
- Undecaprenyl-diphospho-N-acetylmuramoyl-L-alanyl-gamma-D-glutamyl-L-lysyl-D-alanyl-D-alanine + UDP-N-acetyl-alpha-D-glucosamine(2-) => H+ + Undecaprenyl-diphospho-N-acetylmuramoyl-(N-acetylglucosamine)-L-alanyl-gamma-D-glutamyl-L-lysyl-D-alanyl-D-alanine + UDP in the cytosol. UDP-N-acetylglucosamine-N-acetylmuramyl-(pentapeptide)pyrophosphoryl-undecaprenol N-acetylglucosamine transferase (EC 2.4.1.227), encoded by WP_000016559.1 or BC78_RS23335. MetaNetX MNXR55984.
- ATP + Ammonium + Undecaprenyl-diphospho-N-acetylmuramoyl-(N-acetylglucosamine)-L-alanyl-gamma-D-glutamyl-L-lysyl-D-alanyl-D-alanine => ADP + H+ + phosphate + Undecaprenyl-diphospho-N-acetylmuramoyl-(N-acetylglucosamine)-L-alanyl-D-isoglutaminyl-L-lysyl-D-alanyl-D-alanine in the cytosol. glutamine synthetase (uaaGgla) (EC 6.3.1.2), encoded by BC78_RS04200. MetaNetX MNXR83020.
- Farnesyl diphosphate + 8 Isopentenyl diphosphate => 8 Diphosphate + Undecaprenyl diphosphate in the cytosol. Undecaprenyl diphosphate synthase (EC 2.5.1.31), encoded by BC78_RS22935. MetaNetX MNXR55990.
- 2-Octaprenyl-6-methoxy-1,4-benzoquinone + S-Adenosyl-L-methionine => 2-Octaprenyl-3-methyl-6-methoxy-1,4-benzoquinone + S-Adenosyl-L-homocysteine + H+ in the cytosol. URFGTT (EC 2.1.1.-), encoded by 868206.3.4370_13.peg. MetaNetX MNXR56039.

Genes: BC78_RS03715, WP_000192748.1, BC78_RS07815, BC78_RS23350, WP_000964131.1, BC78_RS09990, WP_000769961.1, BC78_RS09995, WP_000372367.1, BC78_RS17910, WP_000423729.1, BC78_RS05565, 868206.3.4450_5_4.peg, BC78_RS04200, WP_001272796.1, BC78_RS01665, BC78_RS18120, BC78_RS07015, BC78_RS23050, BC78_RS05430, 868206.3.3863_3.peg, BC78_RS03745, BC78_RS03750, BC78_RS23360, WP_000016559.1, BC78_RS23335, BC78_RS23345, BC78_RS23330, WP_000044868.1, WP_000919231.1, WP_001016695.1, BC78_RS23780, WP_001305111.1, BC78_RS07025, WP_001440570.1, BC78_RS22935, 868206.3.4370_13.peg